SRR9219823.asm1 (Gibbons-Lab/2021_microbiome_course_data): Aromatic Acid Breakdown
Organism: an organism or community that the file does not name
5 reactions and 10 genes.
The model file names no subsystems; reactions are grouped by the subsystem or pathway that their identifiers have in BiGG, VMH, KEGG or MetaCyc, so a group may be only a fragment of its pathway.

1. HPA permease (3HOXPACt2pp)
   3 Hydroxyphenylacetic acid C8H8O3 [periplasm] + H+ [periplasm] → 3 Hydroxyphenylacetic acid C8H8O3 [cytosol] + H+ [cytosol]
   Genes: k141_76_178
   MetaNetX MNXR94898

2. HPA monooxygenase (3HPAOX), EC 1.14.13.3, 1.14.14.9
   3 Hydroxyphenylacetic acid C8H8O3 + H+ + NADH + O2 → 3-4-Dihydroxyphenylacetate + H2O + NAD+  (cytosol)
   Genes: k141_76_175 and k141_76_176
   KEGG R03299; MetaNetX MNXR94899

3. Aldehyde dehydrogenase  4 hydroxyphenylacetaldehyde  NAD (4HALDD), EC 1.2.1.53
   4-Hydroxyphenylacetaldehyde + H2O + NAD+ ⇌ 4-Hydroxyphenylacetate + 2 H+ + NADH  (cytosol)
   Genes: k141_104_90 or k141_82_59
   MetaNetX MNXR95004

4. OPET decarboxylase (OPETDC)
   5-Carboxy-2-oxohept-3-enedioate + H+ → 2-Hydroxyhepta-2-4-dienedioate + CO2  (cytosol)
   Genes: k141_76_184
   MetaNetX MNXR142617

5. Phenylacetic acid transport via outer membrane porin (PACt1)
   Phenylacetic acid [extracellular space] ⇌ Phenylacetic acid [periplasm]
   Genes: k141_102_165 or k141_112_8 or k141_77_5 or k141_82_21
   MetaNetX MNXR102320